One subsystem of A3R16 (sirno/niche_expansion_data), a genome-scale metabolic model of an organism or community that the file does not name: 13 reactions and 12 genes.
The model file names no subsystems; reactions are grouped by the subsystem or pathway that their identifiers have in BiGG, VMH, KEGG or MetaCyc, so a group may be only a fragment of its pathway.

- D-Glucose 6-phosphate + NADP+ ⇌ 6-phospho-D-glucono-1,5-lactone + H+ + NADPH in the cytosol. Glucose 6-phosphate dehydrogenase (EC 1.1.1.49), encoded by SEED_fig_6666666_304718_peg_4742.
- 6-phospho-D-glucono-1,5-lactone + H2O → 6-Phospho-D-gluconate + H+ in the cytosol. 6-phosphogluconolactonase (EC 3.1.1.31), encoded by SEED_fig_6666666_304718_peg_4743.
- 6-Phospho-D-gluconate → 2-Dehydro-3-deoxy-D-gluconate 6-phosphate + H2O in the cytosol. 6-phosphogluconate dehydratase (EC 4.2.1.12), encoded by SEED_fig_6666666_304718_peg_4744.
- 2-Dehydro-3-deoxy-D-gluconate 6-phosphate → Glyceraldehyde 3-phosphate + Pyruvate in the cytosol. 2-dehydro-3-deoxy-phosphogluconate aldolase (EC 4.1.2.55), encoded by SEED_fig_6666666_304718_peg_4746.
- Glyceraldehyde 3-phosphate + Sedoheptulose 7-phosphate ⇌ D-Erythrose 4-phosphate + D-Fructose 6-phosphate in the cytosol. Transaldolase (EC 2.2.1.2), encoded by SEED_fig_6666666_304718_peg_401.
- Sedoheptulose 1,7-bisphosphate ⇌ Dihydroxyacetone phosphate + D-Erythrose 4-phosphate in the cytosol. Sedoheptulose 1,7-bisphosphate D-glyceraldehyde-3-phosphate-lyase (EC 4.1.2.13), encoded by SEED_fig_6666666_304718_peg_1716.
- D-Erythrose 4-phosphate + D-Xylulose 5-phosphate ⇌ D-Fructose 6-phosphate + Glyceraldehyde 3-phosphate in the cytosol. Transketolase (EC 2.2.1.1), encoded by SEED_fig_6666666_304718_peg_1713.
- Alpha-D-Ribose 5-phosphate + D-Xylulose 5-phosphate ⇌ Glyceraldehyde 3-phosphate + Sedoheptulose 7-phosphate in the cytosol. Transketolase (EC 2.2.1.1), encoded by SEED_fig_6666666_304718_peg_1713.
- ATP + Sedoheptulose 7-phosphate → ADP + H+ + Sedoheptulose 1,7-bisphosphate in the cytosol. Phosphofructokinase (s7p) (EC 2.7.1.11), encoded by SEED_fig_6666666_304718_peg_1944.
- 6-Phospho-D-gluconate + NADP+ → CO2 + NADPH + D-Ribulose 5-phosphate in the cytosol. Phosphogluconate dehydrogenase (EC 1.1.1.44), encoded by SEED_fig_6666666_304718_peg_272.
- D-Ribulose 5-phosphate ⇌ D-Xylulose 5-phosphate in the cytosol. Ribulose 5-phosphate 3-epimerase (EC 5.1.3.1), encoded by SEED_fig_6666666_304718_peg_1344.
- Alpha-D-Ribose 5-phosphate ⇌ D-Ribulose 5-phosphate in the cytosol. Ribose-5-phosphate isomerase (EC 5.3.1.6), encoded by SEED_fig_6666666_304718_peg_97.
- D-Glucose 6-phosphate ⇌ Beta D glucose 6 phosphate in the cytosol. Glucose 6 phosphate isomerase (EC 5.3.1.9), encoded by SEED_fig_6666666_304718_peg_402.

Subsystem: Pentose phosphate pathway